De Novo Triacylglycerol Biosynthesis TG(i-22:0/21:0/17:0) (PW166899)

Organism: Bos taurus
Category: Metabolic
Propagated by homology from PW042779

Summary:
A triglyceride (TG, triacylglycerol, TAG, or triacylglyceride) is an ester derived from glycerol and three fatty acids. Triglycerides are the main constituents of body fat in humans and other animals, as well as vegetable fat. They are also present in the blood to enable the bidirectional transference of adipose fat and blood glucose from the liver, and are a major component of human skin oils. (Wikipedia) De novo biosynthesis of triglycerides is also known as the phosphatidic acid pathway, and it is mainly associated with the liver and adipose tissue. All membrane-localized enzymes are coloured dark green in the image. First, dihydroxyacetone phosphate (or glycerone phosphate) from glycolysis is used by the cytosolic enzyme glycerol-3-phosphate dehydrogenase [NAD(+)] to synthesize sn-glycerol 3-phosphate. Second, the mitochondrial outer membrane enzyme glycerol-3-phosphate acyltransferase esterifies an acyl-group to the sn-1 position of sn-glycerol 3-phosphate to form 1-acyl-sn-glycerol 3-phosphate (lysophosphatidic acid or LPA). The next three steps are localized to the endoplasmic reticulum membrane. The enzyme 1-acyl-sn-glycerol-3-phosphate acyltransferase converts LPA into phosphatidic acid (1,2-diacyl-sn-glycerol 3-phosphate) by esterifying an acyl-group to the sn-2 position of the glycerol backbone. Next, magnesium-dependent phosphatidate phosphatase catalyzes the conversion of phosphatidic acid into diacylglycerol. Last, the enzyme diacylglycerol O-acyltransferase synthesizes triacylglycerol from diacylglycerol and a fatty acyl-CoA.

Reactions among these elements:
1. Dihydroxyacetone phosphate + NADH => Glycerol 3-phosphate + NAD; catalysed by Glycerol-3-phosphate dehydrogenase [NAD(+)], cytoplasmic (GPD1)
2. Isodocosanoyl-CoA + Glycerol 3-phosphate => Coenzyme A + LysoPA(i-22:0/0:0); catalysed by Glycerol-3-phosphate acyltransferase (GNPAT)
3. LysoPA(i-22:0/0:0) + Heneicosanoyl-CoA => Coenzyme A + PA(i-22:0/21:0); catalysed by 1-Acyl-sn-glycerol-3-phosphate acyltransferase
4. PA(i-22:0/21:0) + Water => DG(i-22:0/21:0/0:0) + Phosphate; catalysed by Phosphatidate phosphatase
5. DG(i-22:0/21:0/0:0) + Heptadecanoyl-CoA => TG(i-22:0/21:0/17:0) + Coenzyme A; catalysed by Diacylglycerol O-acyltransferase

Proteins:
Glycerol-3-phosphate dehydrogenase [NAD(+)], cytoplasmic (GPD1, Q5EA88)

Metabolites:
Coenzyme A; DG(i-22:0/21:0/0:0); Dihydroxyacetone phosphate; Glycerol 3-phosphate; Heneicosanoyl-CoA; Heptadecanoyl-CoA; Hydrogen Ion; Isodocosanoyl-CoA; LysoPA(i-22:0/0:0); NAD; NADH; PA(i-22:0/21:0); Phosphate; TG(i-22:0/21:0/17:0); Water